A KEGG organism pathway
Organism: Thermotoga maritima Tma100 (Prokaryotes > Bacteria > Thermotogota > Thermotoga)
Derived from the reference map by orthology, which does not show that the pathway is active here.

## Reactions
- Pyruvate => (S)-2-Acetolactate. (S)-2-Acetolactate + CO2 <=> 2 Pyruvate (R00226, EC 2.2.1.6). Catalysed by acetolactate synthase I/II/III large subunit: THMB_0561; acetolactate synthase I/III small subunit: THMB_0562.
- Pyruvate => Acetyl-CoA. 2 Reduced ferredoxin + Acetyl-CoA + CO2 + 2 H+ <=> 2 Oxidized ferredoxin + Pyruvate + CoA (R01196, EC 1.2.7.1, 1.2.7.11). Catalysed by pyruvate ferredoxin oxidoreductase alpha subunit: porA (THMB_0013); pyruvate ferredoxin oxidoreductase beta subunit: THMB_0014; pyruvate ferredoxin oxidoreductase delta subunit: THMB_0012; pyruvate ferredoxin oxidoreductase gamma subunit: THMB_0011; 2-oxoglutarate/2-oxoacid ferredoxin oxidoreductase subunit alpha: THMB_0900, THMB_1189, THMB_1801; 2-oxoglutarate/2-oxoacid ferredoxin oxidoreductase subunit beta: THMB_0411, THMB_1190, THMB_1802.
- Butanoyl-CoA <=> Butanoylphosphate. Butanoyl-CoA + Orthophosphate <=> CoA + Butanoylphosphate (R01174, EC 2.3.1.19). Catalysed by phosphate butyryltransferase: THMB_1797.
- Butanoic acid <=> Butanoylphosphate. ATP + Butanoic acid <=> ADP + Butanoylphosphate (R01688, EC 2.7.2.7). Catalysed by butyrate kinase: THMB_1796, THMB_1798.
- Glutaconyl-1-CoA => Crotonoyl-CoA. Glutaconyl-1-CoA <=> Crotonoyl-CoA + CO2 (R03028, EC 1.3.8.6, 7.2.4.5). Catalysed by carboxybiotin decarboxylase: THMB_0902; glutaconyl-CoA/methylmalonyl-CoA decarboxylase subunit gamma: THMB_0733; glutaconyl-CoA/methylmalonyl-CoA decarboxylase subunit delta: THMB_0732.

## Compounds on the reference map, across all species
Pyruvate; Acetyl-CoA; L-Glutamate; 2-Oxoglutarate; Succinate; Succinyl-CoA; Fumarate; Methanol; Butanoyl-CoA; Acetoacetate; Acetone; Succinate semialdehyde; Butanoic acid; Acetoacetyl-CoA; 4-Aminobutanoate; (S)-3-Hydroxy-3-methylglutaryl-CoA; (R)-Malate; Diacetyl; (R)-Acetoin; Crotonoyl-CoA; 4-Hydroxybutanoic acid; (R)-3-Hydroxybutanoate; (S)-3-Hydroxybutanoyl-CoA; Maleic acid; Butanal; (S)-Acetoin; Propan-2-ol; Vinylacetyl-CoA; Glutaconyl-1-CoA; Butanoylphosphate; 2-Hydroxyglutarate; (R,R)-Butane-2,3-diol; (S,S)-Butane-2,3-diol; 2-Hydroxyglutaryl-CoA; (R)-3-Hydroxybutanoyl-CoA; (R)-3-((R)-3-Hydroxybutanoyloxy)butanoate; (S)-2-Acetolactate; 1-Butanol; Poly-beta-hydroxybutyrate; 3-Butynoate; 3-Butyn-1-al; 3-Butyn-1-ol; 4-Hydroxybutyryl-CoA; Methyl acetate; meso-2,3-Butanediol; Propane; Butane

The pathway described above: Butanoate metabolism - Thermotoga maritima Tma100
KEGG pathway tmq00650
Class: Metabolism > Carbohydrate metabolism

## Related pathways
- Glycolysis / Gluconeogenesis; Citrate cycle (TCA cycle); Alanine, aspartate and glutamate metabolism; Arginine and proline metabolism; Pyruvate metabolism; Vitamin B6 metabolism
